# Base excision repair - Buchnera aphidicola APS (Acyrthosiphon pisum)
KEGG pathway buc03410
Organism: Buchnera aphidicola APS (Acyrthosiphon pisum) (Prokaryotes > Bacteria > Enterobacteria > Buchnera)
The steps and any description are KEGG's general ones. This genome's genes are matched to them by orthology.
Class: Genetic Information Processing > Replication and repair

[Genes]
nth (BU119): endonuclease III [K10773; EC 3.2.2.-, 4.2.99.18]
ung (BU183): uracil-DNA glycosylase [K03648; EC 3.2.2.27]
mutY (BU552): A/G-specific adenine glycosylase [K03575; EC 3.2.2.31]
nfo (BU137): endonuclease IV [K01151; EC 3.1.21.2]
lig (BU067): DNA ligase (NAD+) [K01972; EC 6.5.1.2]
